Pathway: Histidine metabolism - Marinobacter sp. Arc7-DN-1
KEGG pathway mara00340
Organism: Marinobacter sp. Arc7-DN-1 (Prokaryotes > Bacteria > other Gammaproteobacteria > Marinobacter)
Projected from a reference pathway through KEGG orthologs, so not all of it need apply to this organism.
Class: Metabolism > Amino acid metabolism

## Histidine biosynthesis, PRPP => histidine (module M00026, complete in this genome)
1) 5-Phospho-alpha-D-ribose 1-diphosphate <=> 1-(5-Phospho-D-ribosyl)-ATP. 1-(5-Phospho-D-ribosyl)-ATP + Diphosphate <=> ATP + 5-Phospho-alpha-D-ribose 1-diphosphate (R01071, EC 2.4.2.17). Catalysed by ATP phosphoribosyltransferase: D0851_05735; ATP phosphoribosyltransferase regulatory subunit: D0851_06050.
2) 1-(5-Phospho-D-ribosyl)-ATP => Phosphoribosyl-AMP. 1-(5-Phospho-D-ribosyl)-ATP + H2O <=> Phosphoribosyl-AMP + Diphosphate (R04035, EC 3.6.1.31). Catalysed by phosphoribosyl-ATP pyrophosphohydrolase: D0851_10010.
3) Phosphoribosyl-AMP => 5-(5-Phospho-D-ribosylaminoformimino)-1-(5-phosphoribosyl)-imidazole-4-carboxamide. Phosphoribosyl-AMP + H2O <=> 5-(5-Phospho-D-ribosylaminoformimino)-1-(5-phosphoribosyl)-imidazole-4-carboxamide (R04037, EC 3.5.4.19). Catalysed by phosphoribosyl-AMP cyclohydrolase: D0851_10005.
4) 5-(5-Phospho-D-ribosylaminoformimino)-1-(5-phosphoribosyl)-imidazole-4-carboxamide <=> N-(5'-Phospho-D-1'-ribulosylformimino)-5-amino-1-(5''-phospho-D-ribosyl)-4-imidazolecarboxamide (R04640, EC 5.3.1.16). Catalysed by phosphoribosylformimino-5-aminoimidazole carboxamide ribotide isomerase: hisA (D0851_09025).
5) N-(5'-Phospho-D-1'-ribulosylformimino)-5-amino-1-(5''-phospho-D-ribosyl)-4-imidazolecarboxamide => D-erythro-1-(Imidazol-4-yl)glycerol 3-phosphate. N-(5'-Phospho-D-1'-ribulosylformimino)-5-amino-1-(5''-phospho-D-ribosyl)-4-imidazolecarboxamide + L-Glutamine <=> D-erythro-1-(Imidazol-4-yl)glycerol 3-phosphate + 1-(5'-Phosphoribosyl)-5-amino-4-imidazolecarboxamide + L-Glutamate (R04558, EC 4.3.2.10). Catalysed by imidazole glycerol-phosphate synthase subunit HisF: hisF (D0851_09020); imidazole glycerol-phosphate synthase subunit HisH: hisH (D0851_09030).
6) D-erythro-1-(Imidazol-4-yl)glycerol 3-phosphate => 3-(Imidazol-4-yl)-2-oxopropyl phosphate. D-erythro-1-(Imidazol-4-yl)glycerol 3-phosphate <=> 3-(Imidazol-4-yl)-2-oxopropyl phosphate + H2O (R03457, EC 4.2.1.19). Catalysed by imidazoleglycerol-phosphate dehydratase: hisB (D0851_09035).
7) 3-(Imidazol-4-yl)-2-oxopropyl phosphate <=> L-Histidinol phosphate. L-Histidinol phosphate + 2-Oxoglutarate <=> 3-(Imidazol-4-yl)-2-oxopropyl phosphate + L-Glutamate (R03243, EC 2.6.1.9). Catalysed by histidinol-phosphate aminotransferase: D0851_00255, D0851_05725.
8) L-Histidinol phosphate => L-Histidinol. L-Histidinol phosphate + H2O <=> L-Histidinol + Orthophosphate (R03013, EC 3.1.3.15). Catalysed by histidinol-phosphatase: D0851_16100.
9) L-Histidinol => L-Histidinal. L-Histidinol + NAD+ <=> L-Histidinal + NADH + H+ (R03012, EC 1.1.1.23). Catalysed by histidinol dehydrogenase: hisD (D0851_05730).
10) L-Histidinal => L-Histidine. L-Histidinal + H2O + NAD+ <=> L-Histidine + NADH + H+ (R01163, EC 1.1.1.23). Catalysed by histidinol dehydrogenase: hisD.

## Further reactions
* L-Glutamate + L-Cysteine => gamma-L-Glutamyl-L-cysteine. ATP + L-Glutamate + L-Cysteine <=> ADP + Orthophosphate + gamma-L-Glutamyl-L-cysteine (R00894, EC 6.3.2.2). Catalysed by glutamate---cysteine ligase: D0851_14775.
* Imidazole-4-acetaldehyde => Imidazole-4-acetate. Imidazole-4-acetaldehyde + NAD+ + H2O <=> Imidazole-4-acetate + NADH + H+ (R04065, EC 1.2.1.3). Catalysed by aldehyde dehydrogenase (NAD+): D0851_01585, D0851_09905, D0851_13715.

## Modules complete in this genome
* Histidine biosynthesis, PRPP => histidine (M00026)
